One subsystem of Lactobacillus_reuteri_MM2_3_ (opencobra/cobratoolbox), a genome-scale metabolic model of Limosilactobacillus reuteri MM2-3: 8 reactions and 8 genes.

reaction | equation | compartment | EC | gene rule | PMID
Acetyl-L,L-diaminopimelate aminotransferase | 2-Oxoglutarate + N6-Acetyl-LL-2,6-diaminoheptanedioate ⇌ L-glutamate(1-) + N Acetyl L 2 amino 6 oxopimelate | cytosol | - | 585517.3.peg.1261 or 585517.3.peg.1384 or 585517.3.peg.1770 | -
6-Amino-2-oxohexanoate cyclation | 6-amino-2-oxohexanoic acid ⇌ H2O + 1-piperideine-2-carboxylate | cytosol | - | - | -
N-acetyl-L,L-diaminopimelate deacetylase irreversible | H2O + N6-Acetyl-LL-2,6-diaminoheptanedioate → acetate + LL-2,6-Diaminoheptanedioate | cytosol | - | 585517.3.peg.1258 | -
diaminopimelate epimerase | LL-2,6-Diaminoheptanedioate ⇌ meso-2,6-Diaminoheptanedioate | cytosol | 5.1.1.7 | 585517.3.peg.1254 | -
diaminopimelate decarboxylase | H+ + meso-2,6-Diaminoheptanedioate → CO2 + L-lysinium(1+) | cytosol | 4.1.1.20 | 585517.3.peg.1256 | -
dihydrodipicolinate synthase | pyruvate + L-Aspartate 4-semialdehyde → 2 H2O + H+ + 2,3-Dihydrodipicolinate | cytosol | - | 585517.3.peg.1259 | -
dihydrodipicolinate reductase (NADPH) | H+ + NADPH + 2,3-Dihydrodipicolinate → NADP+ + 2,3,4,5-Tetrahydrodipicolinate | cytosol | 1.3.1.26 | 585517.3.peg.1260 | -
L-2-Amino-6-oxopimelate conversion to 2,3,4,5-Tetrahydrodipicolinate (spontaneous) | L-2-Amino-6-oxopimelate → H2O + H+ + 2,3,4,5-Tetrahydrodipicolinate | cytosol | - | - | -

Subsystem: Lysine metabolism